A KEGG organism pathway
Organism: Wolbachia endosymbiont of Cimex lectularius (Prokaryotes > Bacteria > Alphaproteobacteria > Wolbachia)
The steps and any description are KEGG's general ones. This genome's genes are matched to them by orthology.

Reactions:
Phenol => 4-Hydroxybenzoate. 4-Hydroxybenzoate <=> Phenol + CO2 (R01238, EC 4.1.1.61). Catalysed by flavin prenyltransferase: ubiX (WCLE_004290).

This pathway is Degradation of aromatic compounds - Wolbachia endosymbiont of Cimex lectularius.
KEGG pathway wcl01220
Class: Pathway map
